Nucleotide metabolism - Chlamydia trachomatis L3/404/LN
KEGG pathway ctrn01232
Organism: Chlamydia trachomatis L3/404/LN (Prokaryotes > Bacteria > Chlamydiota > Chlamydia)
Genes are placed on KEGG's reference pathway by orthology. The organism may not use every step.
Class: Pathway map

Deoxyribonucleotide biosynthesis, ADP/GDP/CDP/UDP => dATP/dGTP/dCTP/dUTP (module M00053, complete in this genome):
(1) ADP => dADP. dADP + Thioredoxin disulfide + H2O <=> Thioredoxin + ADP (R02017, EC 1.17.4.1). Catalysed by ribonucleoside-diphosphate reductase alpha chain: L3404_00879; ribonucleoside-diphosphate reductase beta chain: L3404_00880.
(2) dADP <=> dATP. ATP + dADP <=> ADP + dATP (R01137, EC 2.7.4.6). Catalysed by nucleoside-diphosphate kinase: L3404_00526.
(3) New starting compound: GDP => dGDP. dGDP + Thioredoxin disulfide + H2O <=> GDP + Thioredoxin (R02019, EC 1.17.4.1). Catalysed by ribonucleoside-diphosphate reductase alpha chain: L3404_00879; ribonucleoside-diphosphate reductase beta chain: L3404_00880.
(4) dGDP <=> dGTP. ATP + dGDP <=> ADP + dGTP (R01857, EC 2.7.4.6). Catalysed by nucleoside-diphosphate kinase: L3404_00526.
(5) New starting compound: CDP => dCDP. dCDP + Thioredoxin disulfide + H2O <=> Thioredoxin + CDP (R02024, EC 1.17.4.1). Catalysed by ribonucleoside-diphosphate reductase alpha chain: L3404_00879; ribonucleoside-diphosphate reductase beta chain: L3404_00880.
(6) dCDP <=> dCTP. ATP + dCDP <=> ADP + dCTP (R02326, EC 2.7.4.6). Catalysed by nucleoside-diphosphate kinase: L3404_00526.
(7) New starting compound: UDP <=> dUDP. dUDP + Thioredoxin disulfide + H2O <=> Thioredoxin + UDP (R02018, EC 1.17.4.1). Catalysed by ribonucleoside-diphosphate reductase alpha chain: L3404_00879; ribonucleoside-diphosphate reductase beta chain: L3404_00880.
(8) dUDP <=> dUTP. ATP + dUDP <=> ADP + dUTP (R02331, EC 2.7.4.6). Catalysed by nucleoside-diphosphate kinase: L3404_00526.

Pyrimidine ribonucleotide biosynthesis, UMP => UDP/UTP,CDP/CTP (module M00052, complete in this genome):
(1) UMP <=> UDP. ATP + UMP <=> ADP + UDP (R00158, EC 2.7.4.22). Catalysed by uridylate kinase: L3404_00716.
(2) UDP <=> UTP. ATP + UDP <=> ADP + UTP (R00156, EC 2.7.4.6). Catalysed by nucleoside-diphosphate kinase: L3404_00526.
(3) UTP => CTP. ATP + UTP + Ammonia <=> ADP + Orthophosphate + CTP (R00571, EC 6.3.4.2). Catalysed by CTP synthase: L3404_00184. Alternatively: ATP + UTP + L-Glutamine + H2O <=> ADP + Orthophosphate + CTP + L-Glutamate (R00573, EC 6.3.4.2). Catalysed by CTP synthase: L3404_00184.
(4) CTP <=> CDP. ATP + CDP <=> ADP + CTP (R00570, EC 2.7.4.6). Catalysed by nucleoside-diphosphate kinase: L3404_00526.

Pyrimidine deoxyribonucleotide biosynthesis, UDP => dTTP (module M00938, partly present):
(1) UDP <=> dUDP. Reaction R02018 (L3404_00879, L3404_00880), as in step 7 of module M00053.
(2) dUDP <=> dUTP. Reaction R02331 (L3404_00526), as in step 8 of module M00053.
(3) dUTP => dUMP. dUTP + H2O <=> dUMP + Diphosphate (R02100, EC 3.6.1.23). Catalysed by dUTP diphosphatase: L3404_00297.
(4) dUMP => dTMP. Reaction R02101 or R06613. No gene is listed for this step.
(5) dTMP => dTDP. ATP + dTMP <=> ADP + dTDP (R02094, EC 2.7.4.9). Catalysed by dTMP kinase: L3404_00189.
(6) dTDP <=> dTTP. ATP + dTDP <=> ADP + dTTP (R02093, EC 2.7.4.6). Catalysed by nucleoside-diphosphate kinase: L3404_00526.

Adenine ribonucleotide degradation, AMP => Urate (module M00958, partly present):
(1) AMP => IMP. Reaction R00181. No gene is listed for this step.
(2) IMP => Inosine. IMP + H2O <=> Inosine + Orthophosphate (R01126, EC 3.1.3.5). Catalysed by 5'/3'-nucleotidase: L3404_00221.
(3) From the substrate of step 1: AMP => Adenosine. AMP + H2O <=> Adenosine + Orthophosphate (R00183, EC 3.1.3.5). Catalysed by 5'/3'-nucleotidase: L3404_00221.
(4) Adenosine => Inosine. Adenosine + H2O <=> Inosine + Ammonia (R01560, EC 3.5.4.4). Catalysed by purine-nucleoside/S-methyl-5'-thioadenosine phosphorylase / adenosine deaminase: L3404_00058.
(5) Inosine <=> Hypoxanthine. Inosine + Orthophosphate <=> Hypoxanthine + alpha-D-Ribose 1-phosphate (R01863, EC 2.4.2.1). Catalysed by purine-nucleoside/S-methyl-5'-thioadenosine phosphorylase / adenosine deaminase: L3404_00058.
(6) Hypoxanthine => Xanthine. Reaction R01768 or R01769. No gene is listed for this step.
(7) Xanthine => Urate. Reaction R02103 or R02107. No gene is listed for this step.

Adenine ribonucleotide biosynthesis, IMP => ADP,ATP (module M00049, partly present):
(1) IMP => N6-(1,2-Dicarboxyethyl)-AMP. Reaction R01135. No gene is listed for this step.
(2) N6-(1,2-Dicarboxyethyl)-AMP => AMP. Reaction R01083. No gene is listed for this step.
(3) AMP <=> ADP. ATP + AMP <=> 2 ADP (R00127, EC 2.7.4.3). Catalysed by adenylate kinase: L3404_00130.
(4) ADP <=> ATP. ATP + NDP <=> ADP + Nucleoside triphosphate (R00331, EC 2.7.4.6). Catalysed by nucleoside-diphosphate kinase: L3404_00526.

Guanine ribonucleotide biosynthesis, IMP => GDP,GTP (module M00050, partly present):
(1) IMP => Xanthosine 5'-phosphate. Reaction R01130. No gene is listed for this step.
(2) Xanthosine 5'-phosphate => GMP. Reaction R01230 or R01231. No gene is listed for this step.
(3) GMP <=> GDP. ATP + GMP <=> ADP + GDP (R00332, EC 2.7.4.8). Catalysed by guanylate kinase: L3404_00032.
(4) GDP <=> GTP. ATP + GDP <=> ADP + GTP (R00330, EC 2.7.4.6). Catalysed by nucleoside-diphosphate kinase: L3404_00526.

Guanine ribonucleotide degradation, GMP => Urate (module M00959, partly present):
(1) GMP => Guanosine. GMP + H2O <=> Guanosine + Orthophosphate (R01227, EC 3.1.3.5). Catalysed by 5'/3'-nucleotidase: L3404_00221.
(2) Guanosine <=> Guanine. Guanosine + Orthophosphate <=> Guanine + alpha-D-Ribose 1-phosphate (R02147, EC 2.4.2.1). Catalysed by purine-nucleoside/S-methyl-5'-thioadenosine phosphorylase / adenosine deaminase: L3404_00058.
(3) Guanine => Xanthine. Reaction R01676. No gene is listed for this step.
(4) Xanthine => Urate. Reaction R02103 or R02107. No gene is listed for this step.

Further reactions:
- AMP => Adenine. AMP + H2O <=> Adenine + D-Ribose 5-phosphate (R00182, EC 3.2.2.4). Catalysed by AMP nucleosidase: L3404_00798.
- dGMP => Deoxyguanosine. dGMP + H2O <=> Deoxyguanosine + Orthophosphate (R01968, EC 3.1.3.5). Catalysed by 5'/3'-nucleotidase: L3404_00221.
- dGMP <=> dGDP. ATP + dGMP <=> ADP + dGDP (R02090, EC 2.7.4.8). Catalysed by guanylate kinase: L3404_00032.
- UMP => Uridine. UMP + H2O <=> Uridine + Orthophosphate (R00963, EC 3.1.3.5). Catalysed by 5'/3'-nucleotidase: L3404_00221.
- CMP => Cytidine. CMP + H2O <=> Cytidine + Orthophosphate (R00511, EC 3.1.3.5). Catalysed by 5'/3'-nucleotidase: L3404_00221.
- CMP <=> CDP. ATP + CMP <=> ADP + CDP (R00512, EC 2.7.4.25). Catalysed by CMP/dCMP kinase: L3404_00472.
- dUMP => dUDP. ATP + dUMP <=> ADP + dUDP (R02098, EC 2.7.4.9). Catalysed by dTMP kinase: L3404_00189.
- dUMP => Deoxyuridine. dUMP + H2O <=> Deoxyuridine + Orthophosphate (R02102, EC 3.1.3.5). Catalysed by 5'/3'-nucleotidase: L3404_00221.
- dCMP => Deoxycytidine. dCMP + H2O <=> Deoxycytidine + Orthophosphate (R01664, EC 3.1.3.5). Catalysed by 5'/3'-nucleotidase: L3404_00221.
- dCMP <=> dCDP. ATP + dCMP <=> ADP + dCDP (R01665, EC 2.7.4.25). Catalysed by CMP/dCMP kinase: L3404_00472.
- dCTP => dUTP. dCTP + H2O <=> dUTP + Ammonia (R02325, EC 3.5.4.13). Catalysed by dCTP deaminase: L3404_00041.
- dTMP => Thymidine. dTMP + H2O <=> Thymidine + Orthophosphate (R01569, EC 3.1.3.5). Catalysed by 5'/3'-nucleotidase: L3404_00221.
- dTTP => dTMP. dTTP + H2O <=> dTMP + Diphosphate (R11323, EC 3.6.1.-). Catalysed by nucleoside triphosphate pyrophosphatase: L3404_00361.
- Adenosine <=> Adenine. Adenosine + Orthophosphate <=> Adenine + alpha-D-Ribose 1-phosphate (R01561, EC 2.4.2.1). Catalysed by purine-nucleoside/S-methyl-5'-thioadenosine phosphorylase / adenosine deaminase: L3404_00058.
- Xanthosine 5'-phosphate => Xanthosine. Xanthosine 5'-phosphate + H2O <=> Xanthosine + Orthophosphate (R02719, EC 3.1.3.5). Catalysed by 5'/3'-nucleotidase: L3404_00221.
- UTP => UMP. UTP + H2O <=> UMP + Diphosphate (R00662, EC 3.6.1.-). Catalysed by nucleoside triphosphate pyrophosphatase: L3404_00361.
- CTP => CMP. CTP + H2O <=> CMP + Diphosphate (R00515, EC 3.6.1.-). Catalysed by nucleoside triphosphate pyrophosphatase: L3404_00361.
- XTP => Xanthosine 5'-phosphate. XTP + H2O <=> Xanthosine 5'-phosphate + Diphosphate (R02720, EC 3.6.1.66). Catalysed by XTP/dITP diphosphohydrolase: L3404_00636.
- dIDP <=> dITP. ATP + dIDP <=> ADP + dITP (R03530, EC 2.7.4.6). Catalysed by nucleoside-diphosphate kinase: L3404_00526.
- dITP => 2'-Deoxyinosine 5'-phosphate. dITP + H2O <=> 2'-Deoxyinosine 5'-phosphate + Diphosphate (R03531, EC 3.6.1.66). Catalysed by XTP/dITP diphosphohydrolase: L3404_00636.
- 2'-Deoxyinosine 5'-phosphate => Deoxyinosine. 2'-Deoxyinosine 5'-phosphate + H2O <=> Deoxyinosine + Orthophosphate (R12958, EC 3.1.3.5). Catalysed by 5'/3'-nucleotidase: L3404_00221.
- IDP <=> ITP. ATP + IDP <=> ADP + ITP (R00722, EC 2.7.4.6). Catalysed by nucleoside-diphosphate kinase: L3404_00526.
- dAMP <=> dADP. ATP + dAMP <=> ADP + dADP (R01547, EC 2.7.4.3). Catalysed by adenylate kinase: L3404_00130.
- dAMP => Deoxyadenosine. dAMP + H2O <=> Deoxyadenosine + Orthophosphate (R02088, EC 3.1.3.5). Catalysed by 5'/3'-nucleotidase: L3404_00221.

Modules complete in this genome:
- Pyrimidine ribonucleotide biosynthesis, UMP => UDP/UTP,CDP/CTP (M00052)
- Deoxyribonucleotide biosynthesis, ADP/GDP/CDP/UDP => dATP/dGTP/dCTP/dUTP (M00053)
